Cardiolipin Biosynthesis CL(a-13:0/i-21:0/a-15:0/i-15:0)[rac] (SMP0529047)

Organism: Mus musculus
Category: Metabolite Pathway / Metabolic

Description
Cardiolipin (CL) is an important component of the inner mitochondrial membrane where it constitutes about 20% of the total lipid composition. It is essential for the optimal function of numerous enzymes that are involved in mitochondrial energy metabolism (Wikipedia). Cardiolipin biosynthesis occurs mainly in the mitochondria, but there also exists an alternative synthesis route for CDP-diacylglycerol that takes place in the endoplasmic reticulum. This second route may supplement this pathway. All membrane-localized enzymes are coloured dark green in the image. First, dihydroxyacetone phosphate (or glycerone phosphate) from glycolysis is used by the cytosolic enzyme glycerol-3-phosphate dehydrogenase [NAD(+)] to synthesize sn-glycerol 3-phosphate. Second, the mitochondrial outer membrane enzyme glycerol-3-phosphate acyltransferase esterifies an acyl-group to the sn-1 position of sn-glycerol 3-phosphate to form 1-acyl-sn-glycerol 3-phosphate (lysophosphatidic acid or LPA). Third, the enzyme 1-acyl-sn-glycerol-3-phosphate acyltransferase converts LPA into phosphatidic acid (PA or 1,2-diacyl-sn-glycerol 3-phosphate) by esterifying an acyl-group to the sn-2 position of the glycerol backbone. PA is then transferred to the inner mitochondrial membrane to continue cardiolipin synthesis. Fourth, magnesium-dependent phosphatidate cytidylyltransferase catalyzes the conversion of PA into CDP-diacylglycerol. Fifth, CDP-diacylglycerol--glycerol-3-phosphate 3-phosphatidyltransferase synthesizes phosphatidylglycerophosphate (PGP). Sixth, phosphatidylglycerophosphatase and protein-tyrosine phosphatase dephosphorylates PGP to form phosphatidylglycerol (PG). Last, cardiolipin synthase catalyzes the synthesis of cardiolipin by transferring a phosphatidyl group from a second CDP-diacylglycerol to PG. It requires a divalent metal cation cofactor.

Proteins
Glycerol-3-phosphate dehydrogenase [NAD(+)], cytoplasmic (Gpd1, P13707); Glycerol-3-phosphate dehydrogenase [NAD(+)], cytoplasmic (Gpd1, Q5DTS5); 1-Acyl-sn-glycerol-3-phosphate acyltransferase epsilon (Agpat5, Q9D1E8); 1-acyl-sn-glycerol-3-phosphate acyltransferase epsilon (Agpat5, Q8CGN6); Phosphatidate cytidylyltransferase 2 (Cds2, Q99L43); Phosphatidate cytidylyltransferase 2 (Cds2, Q6NSU1); CDP-diacylglycerol--glycerol-3-phosphate 3-phosphatidyltransferase, mitochondrial (Pgs1, Q8BHF7); CDP-diacylglycerol--glycerol-3-phosphate 3-phosphatidyltransferase, mitochondrial (Pgs1, Q8R4R7); Phosphatidylglycerophosphatase and protein-tyrosine phosphatase 1 (Ptpmt1, Q66GT5); Phosphatidylglycerophosphatase and protein-tyrosine phosphatase 1 (Ptpmt1, Q9D622); Glycerol-3-phosphate acyltransferase; Cardiolipin synthase

Genes in the diagram
Gpam, Crls1

Metabolites
Anteisotridecanoyl-CoA; CDP-DG(a-13:0/i-21:0); CDP-DG(a-15:0/i-15:0); Coenzyme A; Cytidine monophosphate; Cytidine triphosphate; Dihydroxyacetone phosphate; Glycerol 3-phosphate; Hydrogen Ion; Isoheneicosanoyl-CoA; LysoPA(a-13:0/0:0); NAD; NADH; PA(a-13:0/i-21:0); PG(16:0/16:0); PGP(a-13:0/i-21:0); Phosphate; Pyrophosphate; Water

Reactions among these elements
1. Dihydroxyacetone phosphate + NADH => Glycerol 3-phosphate + NAD; catalysed by Glycerol-3-phosphate dehydrogenase [NAD(+)], cytoplasmic (Gpd1)
2. Anteisotridecanoyl-CoA + Glycerol 3-phosphate => Coenzyme A + LysoPA(a-13:0/0:0); catalysed by Glycerol-3-phosphate acyltransferase
3. LysoPA(a-13:0/0:0) + Isoheneicosanoyl-CoA => PA(a-13:0/i-21:0) + Coenzyme A; catalysed by 1-Acyl-sn-glycerol-3-phosphate acyltransferase epsilon
4. Cytidine triphosphate + PA(a-13:0/i-21:0) => Pyrophosphate + CDP-DG(a-13:0/i-21:0); catalysed by Phosphatidate cytidylyltransferase 2
5. CDP-DG(a-13:0/i-21:0) + Glycerol 3-phosphate => PGP(a-13:0/i-21:0) + Cytidine monophosphate; catalysed by CDP-diacylglycerol--glycerol-3-phosphate 3-phosphatidyltransferase, mitochondrial

References
PMID 3027100, PMID 3755721, PMID 3015943, PMID 1721057, PMID 16682971, PMID 16141072